iOR363 (SystemsBioinformatics/ecmtool): Histidine metabolism
Organism: an organism or community that the file does not name
10 reactions and 9 genes.
The model file names no subsystems; reactions are grouped by the subsystem or pathway that their identifiers have in BiGG, VMH, KEGG or MetaCyc, so a group may be only a fragment of its pathway.

1. Imidazole-glycerol-3-phosphate synthase, EC 2.4.2.-, 4.1.3.-, 4.3.2.
   gln-L + prlp -> aicar + eig3p + glu-L + h  (cytoplasm)

2. imidazoleglycerol-phosphate dehydratase, EC 4.2.1.19
   eig3p -> h2o + imacp  (cytoplasm)
   Genes: RHE_CH00047

3. phosphoribosyl-ATP pyrophosphatase, EC 3.6.1.31
   h2o + prbatp -> h + ppi + prbamp  (cytoplasm)
   Genes: RHE_CH00041

4. phosphoribosyl-AMP cyclohydrolase, EC 3.5.4.19
   h2o + prbamp -> prfp  (cytoplasm)
   Genes: RHE_CH00041 or RHE_CH02202

5. histidinol-phosphatase, EC 3.1.3.15
   h2o + hisp -> histd + pi  (cytoplasm)

6. histidinol dehydrogenase, EC 1.1.1.23
   h2o + histd + 2 nad -> 3 h + his-L + 2 nadh  (cytoplasm)
   Genes: RHE_CH00581

7. histidase
   his-L -> nh4 + urcan  (cytoplasm)
   Genes: RHE_PE00072 or RHE_PE00081

8. urocanase, EC 4.2.1.49
   h2o + urcan -> 4izp  (cytoplasm)
   Genes: RHE_PE00070

9. imidazolonepropionase, EC 3.5.2, 3.5.2.7
   4izp + h2o -> forglu + h  (cytoplasm)
   Genes: RHE_PE00073

10. formimidoylglutamase, EC 3.5.3.8
   forglu + h2o + h -> frmd + glu-L  (cytoplasm)
   Genes: RHE_PE00071